Male whole body metabolic reconstruction, Harvey. (Digital-Metabolic-Twin-Centre/gpuGEM): Reactions with no subsystem (part 30 of 112)
Organism: Homo sapiens
29188 reactions and 1280 genes.

- Spleen_h + Spleen_gly + Spleen_succoa => Spleen_coa + Spleen_co2 + Spleen_5aop in the mitochondrion. Spleen_ALASm, encoded by ALAS2 or GCAT or ALAS1 or ALAS1.
- Spleen_h + Spleen_HC01496 <=> Spleen_co2 + Spleen_5aop in the mitochondrion. Spleen_r0517, encoded by ALAS1 or ALAS2.
- Spleen_h2o + Spleen_co2 => Spleen_h + Spleen_hco3 in the mitochondrion. Spleen_H2CO3Dm, encoded by CA5A or CA5B.
- Spleen_nad + Spleen_bhb <=> Spleen_h + Spleen_nadh + Spleen_acac in the mitochondrion. Spleen_BDHm, encoded by BDH1 or BDH1 or BDH1.
- Spleen_acac + Spleen_succoa => Spleen_aacoa + Spleen_succ in the mitochondrion. Spleen_OCOAT1m, encoded by OXCT1 or OXCT2.
- Spleen_h + Spleen_nadh + Spleen_aacoa <=> Spleen_nad + Spleen_3hbcoa in the mitochondrion. Spleen_HACD1m, encoded by (HSD17B10) or (HADH) or (HADHA and HADHB).
- Spleen_3hbcoa <=> Spleen_h2o + Spleen_b2coa in the mitochondrion. Spleen_ECOAH1m, encoded by AUH or (HADHA and HADHB) or ECHS1.
- Spleen_h2o + Spleen_nad + Spleen_coa + Spleen_coucoa => Spleen_h + Spleen_nadh + Spleen_4hbzcoa + Spleen_accoa in the mitochondrion. Spleen_4HBZCOAFm, no gene assigned.
- Spleen_h2o + Spleen_4hbzcoa => Spleen_h + Spleen_coa + Spleen_4hbz in the mitochondrion. Spleen_4HBZFm, no gene assigned.
- Spleen_4hbz + Spleen_decdp => Spleen_3dphb + Spleen_ppi in the mitochondrion. Spleen_HBZOPT10m, encoded by COQ2.
- Spleen_h2o + Spleen_ppi => Spleen_h + 2 Spleen_pi in the mitochondrion. Spleen_PPAm, encoded by PPA2 or PPA2 or PPA2 or PPA2.
- Spleen_h + Spleen_pa_hs + Spleen_ctp => Spleen_ppi + Spleen_cdpdag_hs in the mitochondrion. Spleen_CDSm, encoded by CDS1 or CDS2.
- Spleen_glu5sa <=> Spleen_h2o + Spleen_h + Spleen_1pyr5c in the mitochondrion. Spleen_G5SADrm, no gene assigned.
- 2 Spleen_h + Spleen_nadh + Spleen_1pyr5c => Spleen_nad + Spleen_pro_L in the mitochondrion. Spleen_P5CRxm, encoded by PYCR1 or PYCR1.
- Spleen_nad + Spleen_2oxoadp + Spleen_coa => Spleen_nadh + Spleen_co2 + Spleen_glutcoa in the mitochondrion. Spleen_2OXOADOXm, encoded by (OGDH and DLD and PDHX and DLST) or (OGDH and DLD and PDHX and DLST).
- Spleen_nadp + Spleen_icit <=> Spleen_nadph + Spleen_akg + Spleen_co2 in the mitochondrion. Spleen_ICDHyrm, encoded by IDH2.
- Spleen_akg + Spleen_4abut <=> Spleen_glu_L + Spleen_sucsal in the mitochondrion. Spleen_ABTArm, encoded by ABAT or ABAT.
- Spleen_akg + Spleen_asp_L <=> Spleen_glu_L + Spleen_oaa in the mitochondrion. Spleen_ASPTAm, encoded by GOT2.
- Spleen_h2o + Spleen_nad + Spleen_glu_L <=> Spleen_h + Spleen_akg + Spleen_nadh + Spleen_nh4 in the mitochondrion. Spleen_GLUDxm, encoded by GLUD2 or GLUD1.
- Spleen_akg + Spleen_nad + Spleen_coa => Spleen_nadh + Spleen_co2 + Spleen_succoa in the mitochondrion. Spleen_AKGDm, encoded by (OGDH and DLD and PDHX and DLST) or (OGDH and DLD and PDHX and DLST).
- Spleen_nadh + Spleen_co2 + Spleen_nh4 + Spleen_mlthf => Spleen_nad + Spleen_gly + Spleen_thf in the mitochondrion. Spleen_r0295, encoded by AMT.
- Spleen_thf + Spleen_ser_L <=> Spleen_h2o + Spleen_gly + Spleen_mlthf in the mitochondrion. Spleen_GHMT2rm, encoded by SHMT2 or SHMT1.
- Spleen_gly + Spleen_succoa <=> Spleen_coa + Spleen_HC01496 in the mitochondrion. Spleen_r0196, encoded by ALAS1 or ALAS2.
- Spleen_coa + Spleen_hdcecrn <=> Spleen_crn + Spleen_hdcoa in the mitochondrion. Spleen_C161CPT2, encoded by CPT2.
- Spleen_coa + Spleen_arachdcrn <=> Spleen_crn + Spleen_arachdcoa in the mitochondrion. Spleen_C204CPT2, encoded by CPT2.
- Spleen_o2 + Spleen_arachdcoa => Spleen_h2o2 + Spleen_CE4795 in the mitochondrion. Spleen_RE2985M, encoded by ACOX1.
- Spleen_h + Spleen_nadph + Spleen_CE4795 => Spleen_nadp + Spleen_CE5116 in the mitochondrion. Spleen_HMR_3446, encoded by DECR1 or DECR2.
- Spleen_CE5116 => Spleen_CE5114 in the mitochondrion. Spleen_HMR_3447, encoded by ECH1 or ECI1 or ECI2.
- Spleen_h2o + Spleen_CE5114 => Spleen_CE4791 in the mitochondrion. Spleen_HMR_3449, encoded by HADHA or ECHS1.
- Spleen_nad + Spleen_CE4791 => Spleen_h + Spleen_nadh + Spleen_CE4793 in the mitochondrion. Spleen_HMR_3450, encoded by HSD17B10 or HADHA or HADH.
- Spleen_coa + Spleen_CE4793 => Spleen_accoa + Spleen_lnlncgcoa in the mitochondrion. Spleen_HMR_3451, encoded by HADHA or HADHB or ACAA2.
- Spleen_accoa + Spleen_atp + Spleen_hco3 => Spleen_h + Spleen_adp + Spleen_pi + Spleen_malcoa in the mitochondrion. Spleen_ACCOACm, encoded by ACACB.
- Spleen_nad + Spleen_dhlam <=> Spleen_h + Spleen_nadh + Spleen_lpam in the mitochondrion. Spleen_GCC2cm, encoded by AMT and DLD and GLDC and GCSH.
- Spleen_h2o + Spleen_nadp + Spleen_glu_L <=> Spleen_h + Spleen_nadph + Spleen_akg + Spleen_nh4 in the mitochondrion. Spleen_GLUDym, encoded by GLUD2 or GLUD1.
- Spleen_akg + Spleen_leu_L <=> Spleen_glu_L + Spleen_4mop in the mitochondrion. Spleen_LEUTAm, encoded by BCAT2.
- Spleen_nad + Spleen_coa + Spleen_4mop => Spleen_nadh + Spleen_co2 + Spleen_ivcoa in the mitochondrion. Spleen_OIVD1m, encoded by (DBT) and (BCKDHB and BCKDHA) and (DLD) or (DBT) and (DLD) and (BCKDHB and BCKDHA).
- Spleen_ivcoa + Spleen_q10 => Spleen_3mb2coa + Spleen_q10h2 in the mitochondrion. Spleen_r0655, encoded by ACADM or IVD.
- Spleen_atp + Spleen_hco3 + Spleen_3mb2coa => Spleen_h + Spleen_adp + Spleen_pi + Spleen_3mgcoa in the mitochondrion. Spleen_MCCCrm, encoded by MCCC1 and MCCC2.
- Spleen_h2o + Spleen_3mgcoa <=> Spleen_hmgcoa in the mitochondrion. Spleen_MGCHrm, encoded by AUH.
- Spleen_hmgcoa => Spleen_accoa + Spleen_acac in the mitochondrion. Spleen_HMGLm, encoded by HMGCL or HMGCLL1.
- Spleen_coa + Spleen_acac + Spleen_atp => Spleen_aacoa + Spleen_amp + Spleen_ppi in the mitochondrion. Spleen_r0321, encoded by AACS.
- Spleen_h2o + Spleen_accoa + Spleen_aacoa => Spleen_h + Spleen_coa + Spleen_hmgcoa in the mitochondrion. Spleen_HMGCOASim, encoded by HMGCS2.
- Spleen_coa + Spleen_c226crn <=> Spleen_crn + Spleen_c226coa in the mitochondrion. Spleen_C226CPT2, encoded by CPT2.
- 10 Spleen_h2o + 10 Spleen_nad + 10 Spleen_coa + 4 Spleen_fad + Spleen_c226coa => 10 Spleen_h + 10 Spleen_nadh + 11 Spleen_accoa + 4 Spleen_fadh2 in the mitochondrion. Spleen_FAOXC226, encoded by ACADS or ACADM.
- Spleen_h2o + Spleen_accoa + Spleen_oaa => Spleen_h + Spleen_coa + Spleen_cit in the mitochondrion. Spleen_CSm, encoded by CS or CS.
- Spleen_cit <=> Spleen_icit in the mitochondrion. Spleen_ACONTm, encoded by ACO2 or ACO1.
- Spleen_nad + Spleen_icit => Spleen_akg + Spleen_nadh + Spleen_co2 in the mitochondrion. Spleen_ICDHxm, encoded by (IDH3G and IDH3B and IDH3A) or (IDH3B and IDH3G and IDH3A) or (IDH3B and IDH3G and IDH3A) or (IDH3B and IDH3G and IDH3A) or (IDH3G and IDH3A and IDH3B) or (IDH3G and IDH3A and IDH3B).
- Spleen_akg + Spleen_val_L <=> Spleen_glu_L + Spleen_3mob in the mitochondrion. Spleen_VALTAm, encoded by BCAT2.
- Spleen_nad + Spleen_coa + Spleen_3mob => Spleen_nadh + Spleen_co2 + Spleen_ibcoa in the mitochondrion. Spleen_OIVD2m, encoded by (DBT) and (BCKDHB and BCKDHA) and (DLD) or (DBT) and (DLD) and (BCKDHB and BCKDHA).
- Spleen_ibcoa + Spleen_q10 => Spleen_2mp2coa + Spleen_q10h2 in the mitochondrion. Spleen_r0560, encoded by ACADS.
- Spleen_h2o + Spleen_2mp2coa => Spleen_HC01223 in the mitochondrion. Spleen_r0669, encoded by HADHA and EHHADH and ECHS1.
- Spleen_h2o + Spleen_HC01223 => Spleen_h + Spleen_coa + Spleen_3hmp in the mitochondrion. Spleen_r0779, encoded by HIBCH.
- Spleen_nad + Spleen_3hmp <=> Spleen_h + Spleen_nadh + Spleen_2mop in the mitochondrion. Spleen_HIBDm, encoded by HIBADH.
- Spleen_nad + Spleen_coa + Spleen_2mop => Spleen_h + Spleen_nadh + Spleen_mmcoa_R in the mitochondrion. Spleen_MMTSADm, no gene assigned.
- Spleen_nad + Spleen_mal_L <=> Spleen_h + Spleen_nadh + Spleen_oaa in the mitochondrion. Spleen_MDHm, encoded by MDH2 or MDH1.
- Spleen_o2 + Spleen_h + Spleen_nadph + Spleen_chsterol => Spleen_h2o + Spleen_nadp + Spleen_xol27oh in the mitochondrion. Spleen_P45027A1m, encoded by CYP27A1.
- Spleen_h2o + Spleen_dutp => Spleen_h + Spleen_ppi + Spleen_dump in the mitochondrion. Spleen_DUTPDPm, encoded by DUT or ITPA.
- Spleen_dgtp + Spleen_duri <=> Spleen_h + Spleen_dgdp + Spleen_dump in the mitochondrion. Spleen_RE1530M, encoded by TK2.
- Spleen_h + Spleen_ps_hs => Spleen_co2 + Spleen_pe_hs in the mitochondrion. Spleen_PSDm_hs, encoded by PISD.
- Spleen_h2o + Spleen_nad + Spleen_glu5sa <=> 2 Spleen_h + Spleen_nadh + Spleen_glu_L in the mitochondrion. Spleen_r0074, encoded by ALDH4A1.
- Spleen_akg + Spleen_tyr_L <=> Spleen_glu_L + Spleen_34hpp in the mitochondrion. Spleen_TYRTAm, encoded by TAT or GOT2.
- Spleen_h + Spleen_nadh + Spleen_34hpp => Spleen_nad + Spleen_34hpl in the mitochondrion. Spleen_34HPLFM, no gene assigned.
- Spleen_34hpl => Spleen_h2o + Spleen_T4hcinnm in the mitochondrion. Spleen_T4HCINNMFM, no gene assigned.
- Spleen_coa + Spleen_atp + Spleen_T4hcinnm => Spleen_coucoa + Spleen_amp + Spleen_ppi in the mitochondrion. Spleen_COUCOAFm, no gene assigned.
- 5 Spleen_h2o + 5 Spleen_nad + 5 Spleen_coa + 4 Spleen_fad + Spleen_odecoa => 5 Spleen_h + 5 Spleen_nadh + 5 Spleen_accoa + 4 Spleen_fadh2 + Spleen_occoa in the mitochondrion. Spleen_FAOXC1811603m, encoded by ACADM or ACADS.
- Spleen_coa + Spleen_acrn <=> Spleen_accoa + Spleen_crn in the mitochondrion. Spleen_CSNATm, encoded by CRAT.
- Spleen_coa + Spleen_lnlncgcrn <=> Spleen_crn + Spleen_lnlncgcoa in the mitochondrion. Spleen_LNLNCGCPT2, encoded by CPT2.
- Spleen_coa + Spleen_c4crn <=> Spleen_btcoa + Spleen_crn in the mitochondrion. Spleen_C4CRNCPT2, encoded by CPT2.
- 5 Spleen_h2o + 2 Spleen_o2 + 5 Spleen_nad + 5 Spleen_coa + Spleen_lnlncgcoa => 5 Spleen_h + 5 Spleen_nadh + 5 Spleen_accoa + 2 Spleen_h2o2 + Spleen_occoa in the mitochondrion. Spleen_FAOXC183806m, encoded by ACADM or ACADS.
- 2 Spleen_h2o2 => 2 Spleen_h2o + Spleen_o2 in the mitochondrion. Spleen_CATm, encoded by CAT.
- Spleen_h2o + Spleen_nad + Spleen_coa + Spleen_c226coa => Spleen_h + Spleen_nadh + Spleen_accoa + Spleen_tmndnccoa in the mitochondrion. Spleen_FAOXC226205m, encoded by ACADS or ACADM.
- Spleen_h2o + Spleen_nad + Spleen_sucsal <=> 2 Spleen_h + Spleen_nadh + Spleen_succ in the mitochondrion. Spleen_r0178, encoded by ALDH5A1.
- Spleen_h + Spleen_pyr + Spleen_lpam => Spleen_co2 + Spleen_HC00682 in the mitochondrion. Spleen_r0383, encoded by (PDHA1 and PDHB) or PDHA2.
- Spleen_coa + Spleen_HC00682 => Spleen_accoa + Spleen_dhlam in the mitochondrion. Spleen_r0555, encoded by DLAT.
- Spleen_nad + Spleen_icit <=> Spleen_h + Spleen_nadh + Spleen_HC01434 in the mitochondrion. Spleen_r0425, encoded by (IDH3G and IDH3B and IDH3A) or IDH1 or IDH2.
- Spleen_h + Spleen_glutcoa + Spleen_q10 => Spleen_co2 + Spleen_b2coa + Spleen_q10h2 in the mitochondrion. Spleen_r0541, encoded by GCDH.
- Spleen_h2o + Spleen_mmcoa_S <=> Spleen_h + Spleen_coa + Spleen_HC00900 in the mitochondrion. Spleen_r0571, no gene assigned.
- 3 Spleen_h2o + 3 Spleen_nad + 3 Spleen_coa + 3 Spleen_fad + Spleen_occoa => 3 Spleen_h + 3 Spleen_nadh + 4 Spleen_accoa + 3 Spleen_fadh2 in the mitochondrion. Spleen_FAOXC80, encoded by ACADS or ACADM.
- Spleen_fad + Spleen_succ <=> Spleen_fadh2 + Spleen_fum in the mitochondrion. Spleen_SUCD1m, encoded by SDHA and SDHD and SDHC and SDHB.
- Spleen_fadh2 + Spleen_q10 => Spleen_fad + Spleen_q10h2 in the mitochondrion. Spleen_FADH2ETC, encoded by (ETFDH and ETFB and ETFA) or (ETFB and ETFA).
- Spleen_fad + Spleen_sarcs + Spleen_thf => Spleen_fadh2 + Spleen_gly + Spleen_mlthf in the mitochondrion. Spleen_SARDHm, encoded by SARDH.
- Spleen_nad + Spleen_mlthf <=> Spleen_nadh + Spleen_methf in the mitochondrion. Spleen_MTHFD2m, encoded by MTHFD2.
- Spleen_nadp + Spleen_mlthf <=> Spleen_nadph + Spleen_methf in the mitochondrion. Spleen_MTHFDm, encoded by MTHFD1L or MTHFD2 or MTHFD1.
- Spleen_h2o + Spleen_methf => Spleen_h + Spleen_5fthf in the mitochondrion. Spleen_r0522, encoded by AMT.
- Spleen_atp + Spleen_5fthf => Spleen_adp + Spleen_pi + Spleen_methf in the mitochondrion. Spleen_r0523, encoded by MTHFS.
- Spleen_coa + Spleen_gtp + Spleen_succ <=> Spleen_pi + Spleen_gdp + Spleen_succoa in the mitochondrion. Spleen_SUCOAS1m, encoded by SUCLG1 and SUCLG2.
- Spleen_h2o + Spleen_pail45p_hs <=> Spleen_pi + Spleen_CE5101 in the mitochondrion. Spleen_RE1447M, encoded by OXSM.
- Spleen_atp + Spleen_CE5101 => Spleen_h + Spleen_adp + Spleen_pail45p_hs in the mitochondrion. Spleen_RE2972M, encoded by PI4KA or PI4KB.
- 2 Spleen_h2o + Spleen_nadp + Spleen_1p3h5c <=> Spleen_h + Spleen_nadph + Spleen_e4hglu in the mitochondrion. Spleen_r0686, encoded by ALDH4A1.
- Spleen_e4hglu + Spleen_oaa => Spleen_asp_L + Spleen_4h2oglt in the mitochondrion. Spleen_EHGLAT2m, encoded by GOT2.
- Spleen_4h2oglt <=> Spleen_pyr + Spleen_glx in the mitochondrion. Spleen_DDPGAm, no gene assigned.
- Spleen_pyr + Spleen_atp + Spleen_hco3 => Spleen_h + Spleen_adp + Spleen_pi + Spleen_oaa in the mitochondrion. Spleen_PCm, encoded by PC or PC.
- Spleen_h + Spleen_nadph + Spleen_hx2coa <=> Spleen_nadp + Spleen_hxcoa in the mitochondrion. Spleen_r0791, encoded by PECR or MECR.
- Spleen_q10 + Spleen_hxcoa => Spleen_q10h2 + Spleen_hx2coa in the mitochondrion. Spleen_r1450, encoded by ACOX3 or ACOX1.
- Spleen_nadp + Spleen_icit => Spleen_h + Spleen_nadph + Spleen_HC01434 in the mitochondrion. Spleen_r0423, encoded by IDH1 or IDH2.
- 2 Spleen_h + Spleen_nadph + Spleen_malcoa <=> Spleen_h2o + Spleen_nadp + Spleen_M03168 in the mitochondrion. Spleen_HMR_9803, no gene assigned.
- Spleen_nadp + Spleen_3hpcoa <=> Spleen_h + Spleen_nadph + Spleen_M03168 in the mitochondrion. Spleen_HMR_9804, encoded by HSD17B14 or HSD3B7 or DHRS2 or HTATIP2 or HSD17B8 or RDH10 or MDH1B or RDH12 or CBR4 or CTBP1 or RDH13 or BDH2 or HSD11B1L or SDR9C7 or SDR16C5 or HSD11B2 or SDR42E2 or SDR42E1 or WWOX or AKR1C1 or AKR1C8 or ADH5 or AKR1B10 or HSD17B11 or AKR1C4 or HSD17B8 or HSD17B8 or AKR1B15 or HSD17B8 or HSD17B8 or HSD17B8 or RDH14.
- 2 Spleen_h + Spleen_nadph + Spleen_1pyr5c => Spleen_nadp + Spleen_pro_L in the mitochondrion. Spleen_P5CRm, encoded by PYCR1 or PYCR1.
- Spleen_nadp + Spleen_4hpro_LT => 2 Spleen_h + Spleen_nadph + Spleen_1p3h5c in the mitochondrion. Spleen_r0618, encoded by PYCR2 or PYCR1.
- Spleen_o2 + Spleen_akg + Spleen_pro_L => Spleen_co2 + Spleen_succ + Spleen_4hpro_LT in the mitochondrion. Spleen_HMR_4777, encoded by P4HA2 or P4HA1 or P4HA3.
- Spleen_q10 + Spleen_succ => Spleen_q10h2 + Spleen_fum in the mitochondrion. Spleen_r0509, encoded by SDHA and SDHB and SDHC and SDHD.
- Spleen_h2o + Spleen_fum <=> Spleen_mal_L in the mitochondrion. Spleen_FUMm, encoded by FH.
- Spleen_nad + Spleen_mal_L => Spleen_nadh + Spleen_co2 + Spleen_pyr in the mitochondrion. Spleen_ME1m, encoded by ME2.
- Spleen_nad + Spleen_coa + Spleen_pyr => Spleen_nadh + Spleen_co2 + Spleen_accoa in the mitochondrion. Spleen_PDHm, encoded by (DLD and PDHX) and (PDHA2 and PDHB) and (DLAT) or (DLD and PDHX) and (PDHA1 and PDHB) and (DLAT).
- Spleen_fad + Spleen_pro_L => Spleen_h + Spleen_fadh2 + Spleen_1pyr5c in the mitochondrion. Spleen_PROD2m, encoded by PRODH.
- Spleen_h2o + Spleen_dtmp => Spleen_pi + Spleen_thymd in the mitochondrion. Spleen_NTD5m, encoded by NT5M.
- Spleen_atp + Spleen_thymd => Spleen_h + Spleen_adp + Spleen_dtmp in the mitochondrion. Spleen_TMDK1m, encoded by TK2.
- Spleen_datp + Spleen_dtmp <=> Spleen_dadp + Spleen_dtdp in the mitochondrion. Spleen_RE0452M, no gene assigned.
- Spleen_datp + Spleen_dtdp <=> Spleen_dadp + Spleen_dttp in the mitochondrion. Spleen_RE0453M, encoded by NME4.
- Spleen_atp + Spleen_dtdp => Spleen_adp + Spleen_dttp in the mitochondrion. Spleen_NDPK4m, encoded by NME4.
- Spleen_atp + Spleen_dtmp => Spleen_adp + Spleen_dtdp in the mitochondrion. Spleen_DTMPKm, encoded by DTYMK.
- Spleen_cit <=> Spleen_h2o + Spleen_HC00342 in the mitochondrion. Spleen_r0317, encoded by ACO2 or ACO1.
- Spleen_h2o + Spleen_3hpcoa => Spleen_h + Spleen_coa + Spleen_3hpp in the mitochondrion. Spleen_r0596, encoded by HIBCH.
- 9 Spleen_h2o + 9 Spleen_nad + 9 Spleen_coa + 4 Spleen_fad + Spleen_tmndnccoa => 9 Spleen_h + 9 Spleen_nadh + 10 Spleen_accoa + 4 Spleen_fadh2 in the mitochondrion. Spleen_HMR_3428, encoded by ACAA1 or HSD17B10 or ACADVL or HADHA or ACADL or ACADM or ECHS1 or HADHB or HADH or ACAA2 or ACAD9.
- 4 Spleen_h2o + 4 Spleen_nad + 4 Spleen_coa + 3 Spleen_fad + Spleen_hdcoa => 4 Spleen_h + 4 Spleen_nadh + 4 Spleen_accoa + 3 Spleen_fadh2 + Spleen_occoa in the mitochondrion. Spleen_FAOXC16180m, encoded by ACADS or ACADM.
- Spleen_h2o + Spleen_3hibutcoa => Spleen_h + Spleen_coa + Spleen_3hmp in the mitochondrion. Spleen_3HBCOAHLm, no gene assigned.
- Spleen_h2o + Spleen_fad + Spleen_dmgly => Spleen_fadh2 + Spleen_sarcs + Spleen_fald in the mitochondrion. Spleen_DMGDHm, encoded by DMGDH.
- Spleen_h2o + Spleen_2mp2coa <=> Spleen_3hibutcoa in the mitochondrion. Spleen_ECOAH12m, encoded by ECHS1 or (HADHA and HADHB).
- Spleen_mmcoa_R <=> Spleen_succoa in the mitochondrion. Spleen_MMMm, encoded by MMUT.
- Spleen_fad + Spleen_glyc3p => Spleen_fadh2 + Spleen_dhap in the mitochondrion. Spleen_GLYC3PFADm, no gene assigned.
- 3 Spleen_o2 + 2 Spleen_pppg9 => 6 Spleen_h2o + 2 Spleen_ppp9 in the mitochondrion. Spleen_PPPGOm, encoded by PPOX.
- Spleen_fe2 + Spleen_ppp9 => 2 Spleen_h + Spleen_pheme in the mitochondrion. Spleen_FCLTm, encoded by FECH or FECH.
- Spleen_mmcoa_R <=> Spleen_mmcoa_S in the mitochondrion. Spleen_MMEm, encoded by MCEE.
- Spleen_icit => Spleen_h2o + Spleen_HC00342 in the mitochondrion. Spleen_r0426, encoded by ACO2 or ACO1.
- Spleen_galgluside_hs + Spleen_uacgam => Spleen_h + Spleen_udp + Spleen_acglcgalgluside_hs in the Golgi apparatus. Spleen_B3GNT51g, encoded by B3GNT5.
- Spleen_udpgal + Spleen_acglcgalgluside_hs => Spleen_h + Spleen_udp + Spleen_galacglcgalgluside_hs in the Golgi apparatus. Spleen_B3GALTg, no gene assigned.
- Spleen_galacglcgalgluside_hs + Spleen_cmpacna => Spleen_h + Spleen_cmp + Spleen_acngalacglcgalgluside_hs in the Golgi apparatus. Spleen_ST3GAL31g, encoded by ST3GAL3 or ST3GAL3 or ST3GAL3 or ST3GAL3 or ST3GAL3 or ST3GAL3 or ST3GAL3 or ST3GAL3 or ST3GAL3 or ST3GAL3 or ST3GAL3.
- Spleen_gdpfuc + Spleen_acngalacglcgalgluside_hs => Spleen_h + Spleen_gdp + Spleen_fucacngalacglcgalgluside_hs in the Golgi apparatus. Spleen_FUT32g, encoded by FUT3.
- Spleen_h + Spleen_udpglcur => Spleen_co2 + Spleen_udpxyl in the Golgi apparatus. Spleen_UDPGLDCg, encoded by UXS1.
- Spleen_udp + Spleen_h2o => Spleen_h + Spleen_pi + Spleen_ump in the Golgi apparatus. Spleen_NDP7g, encoded by ENTPD4.
- Spleen_udpgal + Spleen_acglcgalgluside_hs => Spleen_h + Spleen_udp + Spleen_gal14acglcgalgluside_hs in the Golgi apparatus. Spleen_B3GNT310g, encoded by B3GNT3.
- Spleen_uacgam + Spleen_gal14acglcgalgluside_hs => Spleen_h + Spleen_udp + Spleen_acglcgal14acglcgalgluside_hs in the Golgi apparatus. Spleen_B3GNT11g, encoded by B3GNT2.
- Spleen_udpgal + Spleen_acglcgal14acglcgalgluside_hs => Spleen_h + Spleen_udp + Spleen_galacglcgal14acglcgalgluside_hs in the Golgi apparatus. Spleen_B3GNT312g, encoded by B3GNT3.
- Spleen_uacgam + Spleen_galacglcgal14acglcgalgluside_hs => Spleen_h + Spleen_udp + Spleen_acglcgalacglcgal14acglcgalgluside_hs in the Golgi apparatus. Spleen_GCNTg, encoded by GCNT2.
- Spleen_udpgal + Spleen_acglcgalacglcgal14acglcgalgluside_hs => Spleen_h + Spleen_udp + Spleen_galacglcgalacglcgal14acglcgalgluside_hs in the Golgi apparatus. Spleen_B3GNT314g, encoded by B3GNT3.
- Spleen_galacglcgalacglcgal14acglcgalgluside_hs + 2 Spleen_gdpfuc => 2 Spleen_h + Spleen_fucfucgalacglcgalacglcgal14acglcgalgluside_hs + 2 Spleen_gdp in the Golgi apparatus. Spleen_FUT18g, encoded by FUT1.
- 2 Spleen_udpgal + Spleen_fucfucgalacglcgalacglcgal14acglcgalgluside_hs => 2 Spleen_h + 2 Spleen_udp + Spleen_galgalfucfucgalacglcgalacglcgal14acglcgalgluside_hs in the Golgi apparatus. Spleen_ABO9g, encoded by ABO.
- Spleen_crn + Spleen_dmnoncoa <=> Spleen_coa + Spleen_dmnoncrn in the compartment x. Spleen_CSNAT2x, encoded by CROT or CRAT.
- 5 Spleen_nad + 5 Spleen_coa + Spleen_o2 + 5 Spleen_h2o + Spleen_strdnccoa => 5 Spleen_h + 5 Spleen_nadh + 5 Spleen_accoa + Spleen_occoa + Spleen_h2o2 in the compartment x. Spleen_FAOXC18480x, encoded by (ACOX1 and HSD17B4 and ACAA1) or (ACAA1 and ACOX1 and EHHADH) or (ACOX1 and ACAA1 and EHHADH) or (HSD17B4 and ACAA1 and ACOX1).
- 2 Spleen_accoa => Spleen_coa + Spleen_aacoa in the compartment x. Spleen_ACACT1x, encoded by KRT17.
- Spleen_h + Spleen_coa + Spleen_hmgcoa <=> Spleen_accoa + Spleen_aacoa + Spleen_h2o in the compartment x. Spleen_r0463, encoded by HMGCS1.
- Spleen_nad + Spleen_coa + Spleen_o2 + Spleen_h2o + Spleen_arachcoa => Spleen_h + Spleen_nadh + Spleen_accoa + Spleen_h2o2 + Spleen_stcoa in the compartment x. Spleen_FAOXC200180x, encoded by (HSD17B4 and ACAA1 and ACOX1) or (ACOX1 and ACAA1 and EHHADH) or (ACOX1 and HSD17B4 and ACAA1) or (ACAA1 and ACOX1 and EHHADH).
- 2 Spleen_h2o2 => Spleen_o2 + 2 Spleen_h2o in the compartment x. Spleen_CATp, encoded by CAT.
- Spleen_nad + Spleen_coa + Spleen_h2o + Spleen_tmndnccoa => Spleen_h + Spleen_nadh + Spleen_accoa + Spleen_strdnccoa in the compartment x. Spleen_FAOXC2051843x, encoded by (ACAA1 and ACOX1 and EHHADH) or (ACOX1 and HSD17B4 and ACAA1) or (ACOX1 and ACAA1 and EHHADH) or (HSD17B4 and ACAA1 and ACOX1).
- Spleen_h + Spleen_HC01434 => Spleen_akg + Spleen_co2 in the compartment x. Spleen_r0084, encoded by IDH1 or IDH2.
- Spleen_nad + Spleen_lac_L <=> Spleen_h + Spleen_nadh + Spleen_pyr in the compartment x. Spleen_r0173, encoded by LDHB or LDHA or LDHC.
- Spleen_nad + Spleen_glyc3p <=> Spleen_h + Spleen_nadh + Spleen_dhap in the compartment x. Spleen_r0202, encoded by GPD1.
- Spleen_h + Spleen_coa + Spleen_arachd => Spleen_h2o + Spleen_arachdcoa in the compartment x. Spleen_r0308, encoded by ACOT7 or ACOT2 or PPT1 or ACOT4 or ACOT1 or PPT2.
- Spleen_o2 + Spleen_h2o + Spleen_sarcs => Spleen_h2o2 + Spleen_gly + Spleen_fald in the compartment x. Spleen_SARCOXp, encoded by PIPOX.
- Spleen_h2o + Spleen_ppi => Spleen_h + 2 Spleen_pi in the compartment x. Spleen_r0009, encoded by LHPP or PPA2 or PPA1.
- Spleen_nadp + Spleen_icit <=> Spleen_h + Spleen_nadph + Spleen_HC01434 in the compartment x. Spleen_r0424, encoded by IDH1 or IDH2.
- Spleen_nad + Spleen_mal_L <=> Spleen_h + Spleen_nadh + Spleen_oaa in the compartment x. Spleen_MDHx, no gene assigned.
- 2 Spleen_h + Spleen_hmgcoa + 2 Spleen_nadph => Spleen_coa + 2 Spleen_nadp + Spleen_mev_R in the compartment x. Spleen_HMR_4630, encoded by HMGCR.
- Spleen_crn + Spleen_sbcoa <=> Spleen_coa + Spleen_c8dc in the compartment x. Spleen_SUBERCROT, encoded by CROT.
- Spleen_nad + Spleen_coa + Spleen_o2 + Spleen_h2o + Spleen_stcoa => Spleen_h + Spleen_nadh + Spleen_accoa + Spleen_h2o2 + Spleen_pmtcoa in the compartment x. Spleen_FAOXC180x, encoded by (ACOX1 and HSD17B4 and ACAA1) or (ACOX1 and ACAA1 and EHHADH) or (ACAA1 and ACOX1 and EHHADH) or (HSD17B4 and ACAA1 and ACOX1).
- 4 Spleen_h + Spleen_dcholcoa + Spleen_ppcoa => Spleen_coa + Spleen_h2o + Spleen_dhcholestancoa in the compartment x. Spleen_r0698, encoded by (ACAA2 and HADHB) or (HADHB and ACAA1).
- Spleen_nad + Spleen_coa + Spleen_h2o + Spleen_c226coa => Spleen_h + Spleen_nadh + Spleen_accoa + Spleen_tmndnccoa in the compartment x. Spleen_FAOXC226205x, encoded by (HSD17B4 and ACAA1 and ACOX1) or (ACOX1 and HSD17B4 and ACAA1) or (ACAA1 and ACOX1 and EHHADH) or (ACOX1 and ACAA1 and EHHADH).
- Spleen_coa + Spleen_o2 + Spleen_dhcholestancoa => Spleen_h2o + Spleen_dcholcoa + Spleen_ppcoa in the compartment x. Spleen_RE1836X, encoded by SCP2.
- Spleen_h2o + Spleen_sbcoa => Spleen_h + Spleen_coa + Spleen_subeac in the compartment x. Spleen_SBCOAACOTx, encoded by ACOT8.
- Spleen_o2 + Spleen_h2o + Spleen_asp_D => Spleen_h2o2 + Spleen_oaa + Spleen_nh4 in the compartment x. Spleen_DASPO1p, encoded by DDO or DDO.
- Spleen_atp + Spleen_mev_R => Spleen_h + Spleen_adp + Spleen_5pmev in the compartment x. Spleen_MEVK1x, encoded by MVK.
- Spleen_atp + Spleen_5pmev => Spleen_adp + Spleen_5dpmev in the compartment x. Spleen_PMEVKx, encoded by PMVK.
- Spleen_atp + Spleen_5dpmev => Spleen_adp + Spleen_co2 + Spleen_ipdp + Spleen_pi in the compartment x. Spleen_DPMVDx, encoded by MVD.
- Spleen_dmpp + Spleen_ipdp => Spleen_ppi + Spleen_grdp in the compartment x. Spleen_DMATTx, encoded by FDPS.
- Spleen_ipdp + Spleen_grdp => Spleen_ppi + Spleen_frdp in the compartment x. Spleen_GRTTx, encoded by FDPS.
- Spleen_ipdp <=> Spleen_dmpp in the compartment x. Spleen_IPDDIx, encoded by IDI1 or IDI2.
- Spleen_nadp + Spleen_icit => Spleen_akg + Spleen_co2 + Spleen_nadph in the compartment x. Spleen_ICDHyp, encoded by IDH1.
- Spleen_atp + Spleen_cytd => Spleen_h + Spleen_adp + Spleen_cmp in the mitochondrion. Spleen_CYTDK2m, no gene assigned.
- Spleen_cmp + Spleen_dgtp <=> Spleen_cdp + Spleen_dgdp in the nucleus. Spleen_CYTK10n, encoded by CMPK1.
- Spleen_ctp + Spleen_dcmp <=> Spleen_cdp + Spleen_dcdp in the nucleus. Spleen_CYTK3n, encoded by CMPK1.
- Spleen_cmp + Spleen_utp <=> Spleen_cdp + Spleen_udp in the nucleus. Spleen_CYTK7n, encoded by CMPK1.
- Spleen_cmp + Spleen_dctp <=> Spleen_cdp + Spleen_dcdp in the nucleus. Spleen_CYTK9n, encoded by CMPK1.
- Spleen_ctp + Spleen_ump <=> Spleen_cdp + Spleen_udp in the nucleus. Spleen_UMPK2n, encoded by CMPK1.
- Spleen_atp + Spleen_cdp <=> Spleen_ctp + Spleen_adp in the nucleus. Spleen_NDPK3n, encoded by (NME2 and NME1) or (NME1 and NME2).
- Spleen_atp + Spleen_dtdp <=> Spleen_adp + Spleen_dttp in the nucleus. Spleen_NDPK4n, encoded by (NME2 and NME1) or (NME1 and NME2).
- Spleen_atp + Spleen_dudp <=> Spleen_adp + Spleen_dutp in the nucleus. Spleen_NDPK6n, encoded by (NME2 and NME1) or (NME1 and NME2).
- Spleen_atp + Spleen_ump <=> Spleen_udp + Spleen_adp in the nucleus. Spleen_UMPKn, encoded by CMPK1.
- Spleen_utp + Spleen_ump <=> 2 Spleen_udp in the nucleus. Spleen_UMPK3n, encoded by CMPK1.
- Spleen_datp + Spleen_ump <=> Spleen_dadp + Spleen_udp in the nucleus. Spleen_UMPK5n, encoded by CMPK1.
- Spleen_dcmp + Spleen_datp <=> Spleen_dcdp + Spleen_dadp in the nucleus. Spleen_CYTK13n, encoded by CMPK1.
- Spleen_datp + Spleen_dtdp <=> Spleen_dadp + Spleen_dttp in the nucleus. Spleen_RE0453N, encoded by NME1 or NME2.
- Spleen_dgtp + Spleen_dcmp <=> Spleen_dgdp + Spleen_dcdp in the nucleus. Spleen_CYTK11n, encoded by CMPK1.
- Spleen_dctp + Spleen_ump <=> Spleen_dcdp + Spleen_udp in the nucleus. Spleen_UMPK6n, encoded by CMPK1.
- Spleen_dcmp + Spleen_utp <=> Spleen_dcdp + Spleen_udp in the nucleus. Spleen_CYTK14n, encoded by CMPK1.
- Spleen_dgtp + Spleen_ump <=> Spleen_dgdp + Spleen_udp in the nucleus. Spleen_UMPK7n, encoded by CMPK1.
- Spleen_utp + Spleen_trdrd <=> Spleen_h2o + Spleen_dutp + Spleen_trdox in the nucleus. Spleen_RE0456N, encoded by RRM2B.
- Spleen_thbpt4acam <=> Spleen_h2o + Spleen_CE2705 in the nucleus. Spleen_RE0830N, encoded by PCBD1 or PCBD2.
- Spleen_CE5236 <=> Spleen_CE2705 in the nucleus. Spleen_RE2660N, encoded by PCBD1 or PCBD2.
- Spleen_thbpt4acam <=> Spleen_h2o + Spleen_CE5236 in the nucleus. Spleen_RE1709N, encoded by PCBD1 or PCBD2.
- Spleen_atp + Spleen_duri => Spleen_h + Spleen_adp + Spleen_dump in the mitochondrion. Spleen_DURIK1m, encoded by TK2.
- Spleen_udpacgal + Spleen_Ser_Thr => Spleen_h + Spleen_udp + Spleen_Tn_antigen in the Golgi apparatus. Spleen_GALNTg, encoded by GALNT8 or GALNT12 or GALNT1 or GALNT9 or GALNT4 or GALNT10 or GALNT13 or GALNT6 or GALNT15 or GALNT5 or GALNT10 or GALNT2 or GALNT7 or GALNT8 or GALNT14 or GALNT11 or GALNT3.
- Spleen_udpgal + Spleen_Tn_antigen => Spleen_h + Spleen_udp + Spleen_T_antigen in the Golgi apparatus. Spleen_N3Tg, encoded by C1GALT1.
- Spleen_T_antigen + Spleen_uacgam => Spleen_h + Spleen_udp + Spleen_core2 in the Golgi apparatus. Spleen_CORE2GTg, encoded by GCNT3 or GCNT1 or GCNT4.
- Spleen_core2 + Spleen_cmpacna => Spleen_h + Spleen_cmp + Spleen_ksii_core2_pre1 in the Golgi apparatus. Spleen_S23T2g, encoded by ST3GAL4 or ST3GAL1 or ST3GAL2 or ST3GAL1.
- Spleen_udpgal + Spleen_ksii_core2_pre1 => Spleen_h + Spleen_udp + Spleen_ksii_core2_pre2 in the Golgi apparatus. Spleen_G14T2g, encoded by B4GALT3 or B4GALT1 or B4GALT2 or B4GALT2 or B4GALT5.
- Spleen_uacgam + Spleen_ksii_core2_pre2 => Spleen_h + Spleen_udp + Spleen_ksii_core2_pre3 in the Golgi apparatus. Spleen_AG13T1g, encoded by B4GAT1 or B3GNT2 or B3GNT7 or B3GNT8 or B3GNT8 or QTGAL or B3GNT3 or B3GNT2 or B3GNT4.
- Spleen_udpgal + Spleen_ksii_core2_pre3 => Spleen_h + Spleen_udp + Spleen_ksii_core2_pre4 in the Golgi apparatus. Spleen_G14T3g, encoded by B4GALT3 or B4GALT1 or B4GALT2 or B4GALT2 or B4GALT5.
- Spleen_uacgam + Spleen_ksii_core2_pre4 => Spleen_h + Spleen_udp + Spleen_ksii_core2_pre5 in the Golgi apparatus. Spleen_AG13T2g, encoded by B3GNT4 or B3GNT8 or B4GAT1 or QTGAL or B3GNT8 or B3GNT7 or B3GNT3 or B3GNT2 or B3GNT2.
- Spleen_ksii_core2_pre5 + Spleen_paps => Spleen_h + Spleen_ksii_core2_pre6 + Spleen_pap in the Golgi apparatus. Spleen_S6T1g, encoded by CHST5 or CHST2 or CHST5 or CHST4 or CHST6.
- Spleen_udpgal + Spleen_ksii_core2_pre6 => Spleen_h + Spleen_udp + Spleen_ksii_core2_pre7 in the Golgi apparatus. Spleen_G14T4g, encoded by B4GALT3 or B4GALT1 or B4GALT2 or B4GALT2 or B4GALT5.
- Spleen_uacgam + Spleen_ksii_core2_pre7 => Spleen_h + Spleen_udp + Spleen_ksii_core2_pre8 in the Golgi apparatus. Spleen_AG13T3g, encoded by B3GNT3 or B4GAT1 or B3GNT8 or B3GNT2 or B3GNT4 or B3GNT8 or B3GNT2 or B3GNT7 or QTGAL.
- Spleen_ksii_core2_pre8 + Spleen_paps => Spleen_h + Spleen_ksii_core2_pre9 + Spleen_pap in the Golgi apparatus. Spleen_S6T2g, encoded by CHST5 or CHST2 or CHST5 or CHST4 or CHST6.
- Spleen_udpgal + Spleen_ksii_core2_pre9 => Spleen_h + Spleen_udp + Spleen_ksii_core2_pre10 in the Golgi apparatus. Spleen_G14T5g, encoded by B4GALT5 or B4GALT1 or B4GALT2 or B4GALT2 or B4GALT3.
- Spleen_ksii_core2_pre10 + Spleen_paps => Spleen_h + Spleen_pap + Spleen_ksii_core2 in the Golgi apparatus. Spleen_S6T3g, encoded by CHST1 or CHST3.
- Spleen_T_antigen + Spleen_cmpacna => Spleen_h + Spleen_cmp + Spleen_sT_antigen in the Golgi apparatus. Spleen_S23Tg, encoded by ST3GAL1 or ST3GAL1.
- Spleen_cmpacna + Spleen_sT_antigen => Spleen_h + Spleen_cmp + Spleen_dsT_antigen in the Golgi apparatus. Spleen_NS26T2g, encoded by ST6GALNAC1.
- Spleen_cmpacna + Spleen_Tn_antigen => Spleen_h + Spleen_cmp + Spleen_sTn_antigen in the Golgi apparatus. Spleen_NS26Tg, encoded by ST6GALNAC1.
- Spleen_udpgal + Spleen_xser => Spleen_h + Spleen_udp + Spleen_lxser in the Golgi apparatus. Spleen_GALTg, encoded by B4GALT7.
- Spleen_udpgal + Spleen_lxser => Spleen_h + Spleen_udp + Spleen_l2xser in the Golgi apparatus. Spleen_GALT2g, encoded by B3GALT6.
- Spleen_l2xser + Spleen_udpglcur => Spleen_h + Spleen_udp + Spleen_cs_hs_linkage in the Golgi apparatus. Spleen_GLCATg, encoded by B3GAT1 or B3GAT2 or B3GAT1 or B3GAT3.
- Spleen_udpacgal + Spleen_cs_hs_linkage => Spleen_h + Spleen_udp + Spleen_cs_pre in the Golgi apparatus. Spleen_GALNACT1g, encoded by CSGALNACT1 or CSGALNACT2.
- 2 Spleen_paps + Spleen_cs_pre => 2 Spleen_h + 2 Spleen_pap + Spleen_cs_c_d_e_pre1 in the Golgi apparatus. Spleen_S6T19g, encoded by CHST3 or CHST7.
- Spleen_paps + Spleen_cs_c_d_e_pre1 => Spleen_h + Spleen_pap + Spleen_cs_d_pre2 in the Golgi apparatus. Spleen_S2T1g, encoded by UST.
- Spleen_udpglcur + Spleen_cs_d_pre2 => Spleen_h + Spleen_udp + Spleen_cs_d_pre3 in the Golgi apparatus. Spleen_GLCAT4g, encoded by CHPF2 or (CHPF and CHSY1) or CHSY3.
- Spleen_uacgam + Spleen_cs_d_pre3 => Spleen_h + Spleen_udp + Spleen_cs_d_pre4 in the Golgi apparatus. Spleen_GALNACT4g, encoded by (CHPF and CHSY1) or CHSY3 or CSGALNACT2 or CSGALNACT1.
- Spleen_paps + Spleen_cs_d_pre4 => Spleen_h + Spleen_pap + Spleen_cs_d_pre5 in the Golgi apparatus. Spleen_S6T21g, encoded by CHST3 or CHST7.
- Spleen_paps + Spleen_cs_d_pre5 => Spleen_h + Spleen_cspg_d + Spleen_pap in the Golgi apparatus. Spleen_S2T2g, encoded by UST.
- Spleen_uacgam + Spleen_cs_hs_linkage => Spleen_h + Spleen_udp + Spleen_hs_pre1 in the Golgi apparatus. Spleen_GLCNACT1g, encoded by EXTL3 or EXTL2.
- Spleen_udpglcur + Spleen_hs_pre1 => Spleen_h + Spleen_udp + Spleen_hs_pre2 in the Golgi apparatus. Spleen_GLCAT6g, encoded by (EXT1 and EXT2) or (EXT1 and EXT2).
- Spleen_uacgam + Spleen_hs_pre2 => Spleen_h + Spleen_udp + Spleen_hs_pre3 in the Golgi apparatus. Spleen_GLCNACT2g, encoded by (EXT1 and EXT2) or EXTL3 or (EXT1 and EXT2) or EXTL1.
- Spleen_udpglcur + Spleen_hs_pre3 => Spleen_h + Spleen_udp + Spleen_hs_pre4 in the Golgi apparatus. Spleen_GLCAT7g, encoded by (EXT1 and EXT2) or (EXT1 and EXT2).
- Spleen_uacgam + Spleen_hs_pre4 => Spleen_h + Spleen_udp + Spleen_hs_pre5 in the Golgi apparatus. Spleen_GLCNACT3g, encoded by (EXT1 and EXT2) or EXTL3 or (EXT1 and EXT2) or EXTL1.
- Spleen_udpglcur + Spleen_hs_pre5 => Spleen_h + Spleen_udp + Spleen_hs_pre6 in the Golgi apparatus. Spleen_GLCAT8g, encoded by (EXT1 and EXT2) or (EXT1 and EXT2).
- Spleen_uacgam + Spleen_hs_pre6 => Spleen_h + Spleen_udp + Spleen_hs_pre7 in the Golgi apparatus. Spleen_GLCNACT4g, encoded by (EXT1 and EXT2) or EXTL3 or (EXT1 and EXT2) or EXTL1.
- Spleen_udpglcur + Spleen_hs_pre7 => Spleen_h + Spleen_udp + Spleen_hs_pre8 in the Golgi apparatus. Spleen_GLCAT9g, encoded by (EXT1 and EXT2) or (EXT1 and EXT2).
- Spleen_uacgam + Spleen_hs_pre8 => Spleen_h + Spleen_udp + Spleen_hs_pre9 in the Golgi apparatus. Spleen_GLCNACT5g, encoded by (EXT1 and EXT2) or EXTL3 or (EXT1 and EXT2) or EXTL1.
- 4 Spleen_h2o + 4 Spleen_paps + Spleen_hs_pre9 => 4 Spleen_h + 4 Spleen_ac + 4 Spleen_pap + Spleen_hs_pre10 in the Golgi apparatus. Spleen_GLCNACDASg, encoded by NDST4 or NDST1 or NDST3 or NDST2.
- Spleen_hs_pre10 => Spleen_hs_pre11 in the Golgi apparatus. Spleen_GLCAE2g, encoded by GLCE.
- 2 Spleen_paps + Spleen_hs_pre11 => 2 Spleen_h + 2 Spleen_pap + Spleen_hs_pre12 in the Golgi apparatus. Spleen_S2T4g, encoded by HS2ST1.
- 3 Spleen_paps + Spleen_hs_pre12 => 3 Spleen_h + 3 Spleen_pap + Spleen_hs_pre13 in the Golgi apparatus. Spleen_S6T25g, encoded by HS6ST3 or HS6ST1 or HS6ST2 or HS6ST2.
- Spleen_paps + Spleen_hs_pre13 => Spleen_h + Spleen_pap + Spleen_hs_pre14 in the Golgi apparatus. Spleen_S3T1g, encoded by HS3ST1 or HS3ST4 or HS3ST5.
- Spleen_paps + Spleen_hs_pre14 => Spleen_h + Spleen_pap + Spleen_hs_pre15 in the Golgi apparatus. Spleen_S3T2g, encoded by HS3ST2 or HS3ST4 or HS3ST5.
- Spleen_paps + Spleen_hs_pre15 => Spleen_h + Spleen_pap + Spleen_hspg in the Golgi apparatus. Spleen_S3T3g, encoded by HS3ST4 or HS3ST3A1 or HS3ST3B1 or HS3ST6.
- Spleen_prostgh2 <=> Spleen_prostge2 in the endoplasmic reticulum. Spleen_PGESr, encoded by PTGES2 or PTGES2 or PTGES or PTGES2 or PTGES or PTGES2.
- Spleen_prostgh2 <=> Spleen_prostgi2 in the endoplasmic reticulum. Spleen_PGISr, encoded by PTGIS.
- Spleen_atp + Spleen_pail4p_hs => Spleen_h + Spleen_adp + Spleen_pail45p_hs in the nucleus. Spleen_PI4P5Kn, no gene assigned.
- Spleen_h2o2 + Spleen_meoh => 2 Spleen_h2o + Spleen_fald in the compartment l. Spleen_PRDXl, encoded by MPO.
- Spleen_h2o + Spleen_crm_hs => Spleen_Rtotal + Spleen_sphings in the compartment l. Spleen_ASAH1, encoded by ASAH1 or ASAH1.
- Spleen_h2o + Spleen_cspg_e => Spleen_Ser_Gly_Ala_X_Gly + Spleen_cs_e in the compartment l. Spleen_CSEPASEly, no gene assigned.
- 3 Spleen_h2o + Spleen_cs_e => 2 Spleen_h + Spleen_acgal + 2 Spleen_so4 + Spleen_cs_e_deg3 in the compartment l. Spleen_NACHEXA7ly, encoded by HEXA or (HEXA and HEXB).
- Spleen_h2o + Spleen_cs_e_deg3 => Spleen_glcur + Spleen_cs_e_deg4 in the compartment l. Spleen_GLCAASE7ly, encoded by GUSB.
- 3 Spleen_h2o + Spleen_cs_e_deg4 => 2 Spleen_h + Spleen_acgal + 2 Spleen_so4 + Spleen_cs_e_deg7 in the compartment l. Spleen_NACHEXA8ly, encoded by HEXA or (HEXA and HEXB).
- 5 Spleen_h2o + Spleen_cs_e_deg7 => 2 Spleen_h + 2 Spleen_so4 + 2 Spleen_gal + Spleen_glcur + Spleen_xyl_D in the compartment l. Spleen_LINKDEG4ly, no gene assigned.
- Spleen_h + Spleen_udp + Spleen_Tn_antigen => Spleen_Ser_Thr + Spleen_udpacgal in the compartment l. Spleen_NAGA2ly, encoded by NAGA.
- Spleen_h2o + Spleen_hs_deg10 <=> Spleen_h + Spleen_so4 + Spleen_hs_deg11 in the compartment l. Spleen_S3TASE1ly, no gene assigned.
- Spleen_h2o + Spleen_hs_deg17 <=> Spleen_h + Spleen_so4 + Spleen_hs_deg18 in the compartment l. Spleen_S3TASE2ly, no gene assigned.
- Spleen_h2o + Spleen_hs_deg23 <=> Spleen_h + Spleen_so4 + Spleen_hs_deg24 in the compartment l. Spleen_S3TASE3ly, no gene assigned.
- Spleen_h2o + Spleen_hs <=> Spleen_h + Spleen_so4 + Spleen_hs_deg1 in the compartment l. Spleen_S6TASE1ly, encoded by GNS.
- Spleen_h2o + Spleen_hs_deg5 <=> Spleen_h + Spleen_so4 + Spleen_hs_deg6 in the compartment l. Spleen_S6TASE2ly, encoded by GNS.
- Spleen_h2o + Spleen_hs_deg11 <=> Spleen_h + Spleen_so4 + Spleen_hs_deg12 in the compartment l. Spleen_S6TASE3ly, encoded by GNS.
- Spleen_h2o + Spleen_hs_deg12 => Spleen_h + Spleen_so4 + Spleen_hs_deg13 in the compartment l. Spleen_HS3ly, encoded by SGSH.
- Spleen_h2o + Spleen_hs_deg6 => Spleen_h + Spleen_so4 + Spleen_hs_deg7 in the compartment l. Spleen_HS2ly, encoded by SGSH.
- Spleen_h2o + Spleen_hs_deg1 => Spleen_h + Spleen_so4 + Spleen_hs_deg2 in the compartment l. Spleen_HS1ly, encoded by SGSH.
- Spleen_h2o + Spleen_hs_deg24 => Spleen_acgam + Spleen_hs_deg25 in the compartment l. Spleen_GLCNACASE5ly, encoded by NAGLU.
- 3 Spleen_h2o + Spleen_hs_deg25 => 2 Spleen_gal + Spleen_glcur + Spleen_xyl_D in the compartment l. Spleen_LINKDEG1ly, no gene assigned.
- Spleen_h2o + Spleen_hs_deg18 => Spleen_h + Spleen_so4 + Spleen_hs_deg19 in the compartment l. Spleen_HS4ly, encoded by SGSH.
- Spleen_h2o + Spleen_f1a => Spleen_gal + Spleen_core6 in the compartment l. Spleen_GALASE19ly, encoded by (CTSA and GLB1 and GALNS and NEU1) or (CTSA and GLB1).
- Spleen_h2o + Spleen_core6 => Spleen_acgam + Spleen_Tn_antigen in the compartment l. Spleen_NAGLCAly, no gene assigned.
- Spleen_h2o + Spleen_hs_deg9 => Spleen_glcur + Spleen_hs_deg10 in the compartment l. Spleen_GLCAASE1ly, encoded by GUSB.